MGYG000309618.gff (ParkinsonLab/ChickenGIT_modeling): sedoheptulose bisphosphate bypass
Organism: an organism or community that the file does not name
4 reactions and 1 gene.

- D-fructose-1,6-bisphosphate <-> Glyceraldehyde3-phosphate + Glycerone-phosphate in the cytosol. D-fructose-1,6-bisphosphate D-glyceraldehyde-3-phosphate-lyase (glycerone-phosphate-forming) (EC 4.1.2.13, 4.1.2.7), encoded by MGYG000309618_4_69425_68541.
- Sedoheptulose 1,7-bisphosphate <-> Glycerone-phosphate + D-Erythrose4-phosphate in the cytosol. Sedoheptulose 1,7-bisphosphate D-glyceraldehyde-3-phosphate-lyase (EC 4.1.2.13, 4.1.2.7), encoded by MGYG000309618_4_69425_68541.
- D-fructose-1-phosphate <-> Glycerone-phosphate + D-Glyceraldehyde in the cytosol. D-Fructose 1-phosphate D-glyceraldehyde-3-phosphate-lyase (EC 4.1.2.13, 4.1.2.7), encoded by MGYG000309618_4_69425_68541.
- 1,6-di-O-phosphonato-beta-D-fructofuranose <-> Glyceraldehyde3-phosphate + Glycerone-phosphate in the cytosol. beta-D-fructose-1,6-bisphosphate D-glyceraldehyde-3-phosphate-lyase (glycerone-phosphate-forming) (EC 4.1.2.13, 4.1.2.7), encoded by MGYG000309618_4_69425_68541.